Phosphate and sulfur in an organism or community that the file does not name
Subsystem of P1_A3 (Mvgnu/glyclact), a genome-scale metabolic model of an organism or community that the file does not name. It holds 8 reactions and 3 genes.
The model file names no subsystems; reactions are grouped by the subsystem or pathway that their identifiers have in BiGG, VMH, KEGG or MetaCyc, so a group may be only a fragment of its pathway.

reaction | equation | compartment | EC | gene rule | PMID
FDMO1: FMN dependent monooxygenase  ethanesulfonate | Ethanesulfonate + Flavin mononucleotide reduced C17H21N4O9P + O2 => Acetaldehyde + FMN C17H19N4O9P + H2O + H+ + Sulfite | cytosol | - | LPDLLENK_02234 | -
SULR_1: Sulfite reductase  NADPH2 | 3 H2O + Hydrogen sulfide + 3 Nicotinamide adenine dinucleotide phosphate <=> 5 H+ + 3 Nicotinamide adenine dinucleotide phosphate - reduced + Sulfite | cytosol | 1.8.1.2 | LPDLLENK_02326 or LPDLLENK_02327 | -
FDMO2_1: FMN dependent monooxygenase  butanesulfonate | Butanesulfonate + Flavin mononucleotide reduced C17H21N4O9P + O2 => Butanal + FMN C17H19N4O9P + H2O + H+ + Sulfite | cytosol | - | LPDLLENK_02234 | -
FDMO3_1: FMN dependent monooxygenase  hexanesulfonate | Flavin mononucleotide reduced C17H21N4O9P + Hexanesulfonate + O2 => FMN C17H19N4O9P + H2O + H+ + Hexanal + Sulfite | cytosol | - | LPDLLENK_02234 | -
FDMO4_1: FMN dependent monooxygenase  taurine | Flavin mononucleotide reduced C17H21N4O9P + O2 + Taurine => Aminoacetaldehyde C2H5NO + FMN C17H19N4O9P + H2O + H+ + Sulfite | cytosol | - | LPDLLENK_02234 | -
FDMO5_1: FMN dependent monooxygenase  sulfoacetate | Flavin mononucleotide reduced C17H21N4O9P + O2 + Sulfoacetate => FMN C17H19N4O9P + Glyoxylate + H2O + H+ + Sulfite | cytosol | - | LPDLLENK_02234 | -
FDMO6_1: FMN dependent monooxygenase  isethionate | Flavin mononucleotide reduced C17H21N4O9P + Isethionate + O2 => FMN C17H19N4O9P + Glycolaldehyde + H2O + H+ + Sulfite | cytosol | - | LPDLLENK_02234 | -
FDMO_1: FmnRD dependent monooxygenase  methanesulfonate | Flavin mononucleotide reduced C17H21N4O9P + Methanesulfonate + O2 => Formaldehyde + FMN C17H19N4O9P + H2O + H+ + Sulfite | cytosol | - | LPDLLENK_02234 | -